P_merdae (behzadk/ParaGEM): Transport, extracellular
Organism: an organism or community that the file does not name
36 reactions and 19 genes.
The model file names no subsystems; reactions are grouped by the subsystem or pathway that their identifiers have in BiGG, VMH, KEGG or MetaCyc, so a group may be only a fragment of its pathway.

reaction | equation | compartment | EC | gene rule | PMID
Acetaldehyde reversible transport | Acetaldehyde [extracellular space] ⇌ Acetaldehyde [cytosol] | several | - | none (spontaneous) | -
N-acetylneuraminate proton symport | N-Acetylneuraminate [extracellular space] + H+ [extracellular space] → N-Acetylneuraminate [cytosol] + H+ [cytosol] | several | - | - | -
Adenine transport in via proton symport | Adenine [extracellular space] + H+ [extracellular space] → Adenine [cytosol] + H+ [cytosol] | several | - | EDN84543_1 | -
L alanine reversible transport via proton symport | L-Alanine [extracellular space] + H+ [extracellular space] ⇌ L-Alanine [cytosol] + H+ [cytosol] | several | - | EDN88518_1 | -
D arabinose reversible transport | D Arabinose [extracellular space] ⇌ D Arabinose [cytosol] | several | - | - | -
L arganine reversible transport via proton symport | L-Arginine [extracellular space] + H+ [extracellular space] → L-Arginine [cytosol] + H+ [cytosol] | several | - | EDN87885_1 | -
L-asparate transport via proton symport (3 H) | L-Aspartate [extracellular space] + 3 H+ [extracellular space] → L-Aspartate [cytosol] + 3 H+ [cytosol] | several | - | EDN87778_1 | -
Choline transport via proton symport | Choline [extracellular space] + H+ [extracellular space] ⇌ Choline [cytosol] + H+ [cytosol] | several | - | - | -
CO2 transporter via diffusion | CO2 [extracellular space] ⇌ CO2 [cytosol] | several | - | none (spontaneous) | -
Deoxyadenosine transport in via proton symport | Deoxyadenosine [extracellular space] + H+ [extracellular space] → Deoxyadenosine [cytosol] + H+ [cytosol] | several | - | EDN85871_1 | -
Deoxycytidine transport in via proton symport | Deoxycytidine [extracellular space] + H+ [extracellular space] → Deoxycytidine [cytosol] + H+ [cytosol] | several | - | EDN85871_1 | -
Deoxyribose transport via ABC system | ATP [cytosol] + H2O [cytosol] + Deoxyribose [extracellular space] → ADP [cytosol] + H+ [cytosol] + Phosphate [cytosol] + Deoxyribose [cytosol] | several | - | - | -
Deoxyuridine transport in via proton symport | Deoxyuridine [extracellular space] + H+ [extracellular space] → Deoxyuridine [cytosol] + H+ [cytosol] | several | - | EDN85871_1 | -
Ethanolamine transport via diffusion  extracellular | Ethanolamine [extracellular space] ⇌ Ethanolamine [cytosol] | several | - | - | -
L-fucose transport via proton symport | L-Fucose [extracellular space] + H+ [extracellular space] ⇌ L-Fucose [cytosol] + H+ [cytosol] | several | - | EDN87773_1 | -
Fumarate transport via proton symport (3 H) | Fumarate [extracellular space] + 3 H+ [extracellular space] → Fumarate [cytosol] + 3 H+ [cytosol] | several | - | EDN87778_1 | -
D-glucose transport in via proton symport | D-Glucose [extracellular space] + H+ [extracellular space] → D-Glucose [cytosol] + H+ [cytosol] | several | - | EDN86031_1 | -
Glyceraldehyde facilitated diffusion | D-Glyceraldehyde [extracellular space] ⇌ D-Glyceraldehyde [cytosol] | several | - | - | -
Glycolate transport via proton symport, reversible | Glycolate [extracellular space] + H+ [extracellular space] ⇌ Glycolate [cytosol] + H+ [cytosol] | several | - | - | -
Guanine reversible transport via proton symport | Guanine [extracellular space] + H+ [extracellular space] → Guanine [cytosol] + H+ [cytosol] | several | - | EDN84543_1 | -
H2O transport via diffusion | H2O [extracellular space] ⇌ H2O [cytosol] | several | - | none (spontaneous) | -
H2St | Hydrogen sulfide [extracellular space] ⇌ Hydrogen sulfide [cytosol] | several | - | none (spontaneous) | -
Potassium reversible transport  via proton symport | H+ [extracellular space] + Potassium [extracellular space] → H+ [cytosol] + Potassium [cytosol] | several | - | EDN84339_1 or EDN85552_1 or EDN88149_1 or (EDN88148_1 and EDN88149_1) | -
Lactose transport via proton symport | H+ [extracellular space] + Lactose [extracellular space] ⇌ H+ [cytosol] + Lactose [cytosol] | several | - | - | -
Malate transport via proton symport (3 H) | 3 H+ [extracellular space] + L-Malate [extracellular space] → 3 H+ [cytosol] + L-Malate [cytosol] | several | - | EDN87778_1 | -
Sodium proton antiporter  HNA is 11 | Sodium [cytosol] + H+ [extracellular space] → H+ [cytosol] + Sodium [extracellular space] | several | - | EDN85456_1 or EDN86443_1 or EDN86884_1 or EDN88412_1 | -
Ammonia reversible transport | Ammonium [extracellular space] ⇌ Ammonium [cytosol] | several | - | none (spontaneous) | -
NMN permease | NMN [extracellular space] → NMN [cytosol] | several | - | EDN87244_1 | -
NO transport (diffusion) | Nitric oxide [extracellular space] ⇌ Nitric oxide [cytosol] | several | - | - | -
L proline reversible transport via proton symport | H+ [extracellular space] + L-Proline [extracellular space] ⇌ H+ [cytosol] + L-Proline [cytosol] | several | - | EDN86451_1 or EDN87289_1 | -
Na+/Proline-L symporter | Sodium [extracellular space] + L-Proline [extracellular space] → Sodium [cytosol] + L-Proline [cytosol] | several | - | EDN87289_1 | -
Spermidine transport out via proton antiport | Spermidine [cytosol] + H+ [extracellular space] → H+ [cytosol] + Spermidine [extracellular space] | several | - | - | -
Succintate transport via proton symport (3 H) | 3 H+ [extracellular space] + Succinate [extracellular space] → 3 H+ [cytosol] + Succinate [cytosol] | several | - | EDN87778_1 | -
Uracil transport via facilated diffusion | Uracil [extracellular space] ⇌ Uracil [cytosol] | several | - | EDN86119_1 | -
Urea transport via facilitate diffusion | Urea [extracellular space] ⇌ Urea [cytosol] | several | - | - | -
Uridine transport in via proton symport | H+ [extracellular space] + Uridine [extracellular space] → H+ [cytosol] + Uridine [cytosol] | several | - | EDN85871_1 | -

Genes: EDN84543_1, EDN88518_1, EDN87885_1, EDN87778_1, EDN85871_1, EDN87773_1, EDN86031_1, EDN84339_1, EDN85552_1, EDN88149_1, EDN88148_1, EDN85456_1, EDN86443_1, EDN86884_1, EDN88412_1, EDN87244_1, EDN86451_1, EDN87289_1, EDN86119_1